AGORA 1.03 Vibrio fluvialis 560: Fructose and mannose metabolism
Organism: Vibrio fluvialis 560
12 reactions and 14 genes.

1. Fucokinase (FK), EC 2.7.1.52
   ATP + L-fucose → ADP + L-Fucose 1-phosphate + H+  (cytosol)
   Genes: g.244760.CDS.3745

2. Hexokinase (D-Mannose:ATP) (HEX4), EC 2.7.1.1, 2.7.1.7
   ATP + D-Mannose → ADP + H+ + D-Mannose 6-phosphate  (cytosol)

3. Mannose-6-Phosphate Isomerase (MAN6PI), EC 5.3.1.8
   D-Mannose 6-phosphate ⇌ D-Fructose 6-phosphate  (cytosol)
   Genes: g.244760.CDS.3497 or g.244760.CDS.1442 or g.244760.CDS.4106

4. mannitol-1-phosphate 5-dehydrogenase (M1PD), EC 1.1.1.17
   D-Mannitol 1-phosphate + NAD+ ⇌ D-Fructose 6-phosphate + H+ + NADH  (cytosol)
   Genes: ((g.244760.CDS.1958)) or ((g.244760.CDS.1958))

5. sorbitol-6-phosphate dehydrogenase (SBTPD), EC 1.1.1.140
   NAD+ + D-Sorbitol 6-phosphate ⇌ D-Fructose 6-phosphate + H+ + NADH  (cytosol)
   Genes: ((g.244760.CDS.987)) or ((g.244760.CDS.987))

6. Phosphomannomutase (PMANM), EC 5.4.2.8
   D-Mannose 1-phosphate ⇌ D-Mannose 6-phosphate  (cytosol)
   Genes: g.244760.CDS.1105

7. D-mannitol dehydrogenase (MANAD_D)
   D-Mannitol + NAD+ ⇌ D-Fructose + H+ + NADH  (cytosol)
   Genes: g.244760.CDS.2622

8. Hexokinase (D-Fructose:ATP) (HEX7), EC 2.7.1.1, 2.7.1.4
   ATP + D-Fructose → ADP + D-Fructose 6-phosphate + H+  (cytosol)
   Genes: g.244760.CDS.129

9. Ketohexokinase (KHK), EC 2.7.1.3
   ATP + D-Fructose → ADP + D-Fructose 1-phosphate + H+  (cytosol)
   Genes: g.244760.CDS.721

10. D-Fructose 1-Phosphate D-Glyceraldehyde-3-Phosphate-Lyase (FBA2), EC 4.1.2.13
   D-Fructose 1-phosphate ⇌ Dihydroxyacetone phosphate + D-Glyceraldehyde  (cytosol)
   Genes: g.244760.CDS.224

11. Triokinase (TRIOK), EC 2.7.1.28
   ATP + D-Glyceraldehyde → ADP + Glyceraldehyde 3-phosphate + H+  (cytosol)
   Genes: g.244760.CDS.3485 or g.244760.CDS.1043

12. xylose isomerase (XYLI2), EC 5.3.1.5
   D-glucose ⇌ D-Fructose  (cytosol)
   Genes: g.244760.CDS.1852

Genes: g.244760.CDS.224, g.244760.CDS.3745, g.244760.CDS.129, g.244760.CDS.721, g.244760.CDS.1958, g.244760.CDS.3497, g.244760.CDS.1442, g.244760.CDS.4106, g.244760.CDS.2622, g.244760.CDS.1105, g.244760.CDS.987, g.244760.CDS.3485, g.244760.CDS.1043, g.244760.CDS.1852